SRR9275370.asm1 (Gibbons-Lab/2021_microbiome_course_data): Membrane Lipid Metabolism
Organism: an organism or community that the file does not name
34 reactions and 4 genes.
The model file names no subsystems; reactions are grouped by the subsystem or pathway that their identifiers have in BiGG, VMH, KEGG or MetaCyc, so a group may be only a fragment of its pathway.

1. Acetyl-CoA C-acyltransferase (hexanoyl-CoA) (r), EC 2.3.1.9
   Acetyl-CoA + Hexanoyl-CoA (n-C6:0CoA) <-> 3-Oxooctanoyl-CoA + CoA  (cytosol)

2. 3-hydroxyacyl-CoA dehydrogenase (3-oxooctanoyl-CoA), EC 1.1.1.211, 1.1.1.35
   3-Oxooctanoyl-CoA + H+ + NADH <-> (S)-3-Hydroxyoctanoyl-CoA + NAD+  (cytosol)
   Genes: k141_16_73

3. 3-hydroxyacyl-CoA dehydratase (3-hydroxyoctanoyl-CoA), EC 4.2.1.17, 4.2.1.74
   (S)-3-Hydroxyoctanoyl-CoA <-> H2O + Trans-Oct-2-enoyl-CoA  (cytosol)
   Genes: k141_16_73

4. Acyl-CoA dehydrogenase (octanoyl-CoA), EC 1.3.3.6, 1.3.8.7, 1.3.8.8, 1.3.99.-, 1.3.99.3
   FAD + Octanoyl-CoA (n-C8:0CoA) <-> FADH2 + Trans-Oct-2-enoyl-CoA  (cytosol)

5. 3-hydroxyacyl-CoA dehydrogenase (3-oxooctanoyl-CoA), EC 1.1.1.211, 1.1.1.35
   (S)-3-Hydroxyoctanoyl-CoA + NAD+ -> 3-Oxooctanoyl-CoA + H+ + NADH  (cytosol)
   Genes: k141_16_73

6. Acetyl-CoA carboxylase, EC 6.4.1.2
   Acetyl-CoA + ATP + Bicarbonate -> ADP + H+ + Malonyl CoA + Phosphate  (cytosol)
   Genes: k141_41_7 or k141_41_8 or (k141_41_7 and k141_41_8)

7. Malonyl-CoA-ACP transacylase, EC 2.3.1.-, 2.3.1.0, 2.3.1.39, 2.3.1.85, 2.3.1.86
   Acyl carrier protein + Malonyl CoA <-> CoA + Malonyl-[acyl-carrier protein]  (cytosol)
   Genes: k141_41_9

8. Acyl-CoA dehydrogenase (decanoyl-CoA), EC 1.3.99.3
   Decanoyl-CoA (n-C10:0CoA) + FAD <-> Trans-Dec-2-enoyl-CoA + FADH2  (cytosol)

9. 3-hydroxyacyl-CoA dehydratase (3-hydroxydecanoyl-CoA), EC 4.2.1.17, 4.2.1.74
   (S)-3-Hydroxydecanoyl-CoA <-> Trans-Dec-2-enoyl-CoA + H2O  (cytosol)
   Genes: k141_16_73

10. 3-cis-2-trans-enoyl-CoA isomerase, EC 5.3.3.8
   Tetradecenoyl-CoA (n-C14:1CoA) <-> Trans-Tetradec-2-enoyl-CoA  (cytosol)
   Genes: k141_16_73

11. 3-hydroxyacyl-CoA dehydratase (3-hydroxytetradecanoyl-CoA), EC 4.2.1.17, 4.2.1.74
   (S)-3-Hydroxytetradecanoyl-CoA <-> H2O + Trans-Tetradec-2-enoyl-CoA  (cytosol)
   Genes: k141_16_73

12. 3-cis-2-trans-enoyl-CoA isomerase, EC 5.3.3.8
   Hexadecenoyl-CoA (n-C16:1CoA) <-> Trans-Hexadec-2-enoyl-CoA  (cytosol)
   Genes: k141_16_73

13. 3-hydroxyacyl-CoA dehydratase (3-hydroxyhexadecanoyl-CoA), EC 4.2.1.17, 4.2.1.74
   (S)-3-Hydroxyhexadecanoyl-CoA <-> H2O + Trans-Hexadec-2-enoyl-CoA  (cytosol)
   Genes: k141_16_73

14. 3-cis-2-trans-enoyl-CoA isomerase, EC 5.3.3.8
   Octadecenoyl-CoA (n-C18:1CoA) <-> Trans-Octadec-2-enoyl-CoA  (cytosol)
   Genes: k141_16_73

15. 3-hydroxyacyl-CoA dehydratase (3-hydroxyoctadecanoyl-CoA), EC 4.2.1.134, 4.2.1.17
   (S)-3-Hydroxyoctadecanoyl-CoA <-> H2O + Trans-Octadec-2-enoyl-CoA  (cytosol)
   Genes: k141_16_73

16. 3-hydroxyacyl-CoA dehydrogenase (3-hydroxyacyl-CoA dehydrogenase (3-oxovaleryl-CoA))
   3-Ocopentanoyl-CoA + H+ + NADH <-> 3-Hydroxypentoyl-CoA + NAD+  (cytosol)
   Genes: k141_16_73

17. 3-hydroxyacyl-CoA dehydratase (3-hydroxypentanoyl-CoA)
   3-Hydroxypentoyl-CoA <-> H2O + Pent-2-enoyl-CoA  (cytosol)
   Genes: k141_16_73

18. 3-hydroxyacyl-CoA dehydratase (3-hydroxybutanoyl-CoA), EC 4.2.1.150, 4.2.1.17, 4.2.1.55
   (S)-3-Hydroxybutanoyl-CoA <-> Crotonoyl-CoA + H2O  (cytosol)
   Genes: k141_16_73

19. 3-hydroxyacyl-CoA dehydratase (3-hydroxyhexanoyl-CoA), EC 4.2.1.17, 4.2.1.74
   (S)-3-Hydroxyhexanoyl-CoA <-> H2O + Trans-Hex-2-enoyl-CoA  (cytosol)
   Genes: k141_16_73

20. 3-hydroxyacyl-CoA dehydratase (3-hydroxydodecanoyl-CoA), EC 4.2.1.17, 4.2.1.74
   (S)-3-Hydroxydodecanoyl-CoA <-> Trans-Dodec-2-enoyl-CoA + H2O  (cytosol)
   Genes: k141_16_73

21. 3-hydroxyacyl-CoA dehydrogenase (acetoacetyl-CoA), EC 1.1.1.35
   Acetoacetyl-CoA + H+ + NADH <-> (S)-3-Hydroxybutanoyl-CoA + NAD+  (cytosol)
   Genes: k141_16_73

22. 3-hydroxyacyl-CoA dehydrogenase (acetoacetyl-CoA), EC 1.1.1.35
   (S)-3-Hydroxybutanoyl-CoA + NAD+ -> Acetoacetyl-CoA + H+ + NADH  (cytosol)
   Genes: k141_16_73

23. 3-hydroxyacyl-CoA dehydrogenase (3-oxohexanoyl-CoA), EC 1.1.1.211, 1.1.1.35
   3-Oxohexanoyl-CoA + H+ + NADH <-> (S)-3-Hydroxyhexanoyl-CoA + NAD+  (cytosol)
   Genes: k141_16_73

24. 3-hydroxyacyl-CoA dehydrogenase (3-oxohexanoyl-CoA), EC 1.1.1.211, 1.1.1.35
   (S)-3-Hydroxyhexanoyl-CoA + NAD+ -> 3-Oxohexanoyl-CoA + H+ + NADH  (cytosol)
   Genes: k141_16_73

25. 3-hydroxyacyl-CoA dehydrogenase (3-oxodecanoyl-CoA), EC 1.1.1.211, 1.1.1.35
   3-Oxodecanoyl-CoA + H+ + NADH <-> (S)-3-Hydroxydecanoyl-CoA + NAD+  (cytosol)
   Genes: k141_16_73

26. 3-hydroxyacyl-CoA dehydrogenase (3-oxodecanoyl-CoA), EC 1.1.1.211, 1.1.1.35
   (S)-3-Hydroxydecanoyl-CoA + NAD+ -> 3-Oxodecanoyl-CoA + H+ + NADH  (cytosol)
   Genes: k141_16_73

27. 3-hydroxyacyl-CoA dehydrogenase (3-oxododecanoyl-CoA), EC 1.1.1.211, 1.1.1.35
   3-Oxododecanoyl-CoA + H+ + NADH <-> (S)-3-Hydroxydodecanoyl-CoA + NAD+  (cytosol)
   Genes: k141_16_73

28. 3-hydroxyacyl-CoA dehydrogenase (3-oxododecanoyl-CoA), EC 1.1.1.211, 1.1.1.35
   (S)-3-Hydroxydodecanoyl-CoA + NAD+ -> 3-Oxododecanoyl-CoA + H+ + NADH  (cytosol)
   Genes: k141_16_73

29. 3-hydroxyacyl-CoA dehydrogenase (3-oxotetradecanoyl-CoA), EC 1.1.1.211, 1.1.1.35
   3-Oxotetradecanoyl-CoA + H+ + NADH <-> (S)-3-Hydroxytetradecanoyl-CoA + NAD+  (cytosol)
   Genes: k141_16_73

30. 3-hydroxyacyl-CoA dehydrogenase (3-oxotetradecanoyl-CoA), EC 1.1.1.211, 1.1.1.35
   (S)-3-Hydroxytetradecanoyl-CoA + NAD+ -> 3-Oxotetradecanoyl-CoA + H+ + NADH  (cytosol)
   Genes: k141_16_73

31. 3-hydroxyacyl-CoA dehydrogenase (3-oxohexadecanoyl-CoA), EC 1.1.1.211, 1.1.1.35
   3-Oxohexadecanoyl-CoA + H+ + NADH <-> (S)-3-Hydroxyhexadecanoyl-CoA + NAD+  (cytosol)
   Genes: k141_16_73

32. 3-hydroxyacyl-CoA dehydrogenase (3-oxohexadecanoyl-CoA), EC 1.1.1.211, 1.1.1.35
   (S)-3-Hydroxyhexadecanoyl-CoA + NAD+ -> 3-Oxohexadecanoyl-CoA + H+ + NADH  (cytosol)
   Genes: k141_16_73

33. 3-hydroxyacyl-CoA dehydrogenase (3-oxooctadecanoyl-CoA), peroxisomal, EC 1.1.1.35
   3-Oxooctadecanoyl-CoA + H+ + NADH <-> (S)-3-Hydroxyoctadecanoyl-CoA + NAD+  (cytosol)
   Genes: k141_16_73

34. 3-hydroxyacyl-CoA dehydrogenase (3-oxooctadecanoyl-CoA), EC 1.1.1.35
   (S)-3-Hydroxyoctadecanoyl-CoA + NAD+ -> 3-Oxooctadecanoyl-CoA + H+ + NADH  (cytosol)
   Genes: k141_16_73